Pentose and glucuronate interconversions in Clostridium perfringens
Subsystem of 1502.338 (emmamglass/PATHGENN), a genome-scale metabolic model of Clostridium perfringens. It holds 7 reactions and 9 genes.
The model file names no subsystems; reactions are grouped by the subsystem or pathway that their identifiers have in BiGG, VMH, KEGG or MetaCyc, so a group may be only a fragment of its pathway.
Gene identifiers with a prefix, such as cpf:CPF_0395, appear to be sequence matches in KEGG and can belong to other species.

- 5-Dehydro-4-deoxy-D-glucuronate <-> 2,5-Diketo-3-deoxy-D-gluconate in the cytosol. 5-Dehydro-4-deoxy-D-glucuronate ketol-isomerase (EC 5.3.1.17), encoded by cpf:CPF_0395 or cpf:CPF_0399.
- NAD + 2-keto-3-deoxygluconate <-> 2,5-Diketo-3-deoxy-D-gluconate + NADH + H+ in the cytosol. 2-Dehydro-3-deoxy-D-gluconate:NAD+ 5-oxidoreductase (EC 1.1.1.125, 1.1.1.127), encoded by cpf:CPF_0396.
- 2,5-Dioxopentanoate + H2O + NADP <-> NADPH + 2-Oxoglutarate + 2 H+ in the cytosol. 2,5-dioxopentanoate:NADP+ 5-oxidoreductase (EC 1.2.1.26, 1.2.1.3), encoded by cpf:CPF_2610.
- beta-D-Xylose + NADP <-> D-Xylonolactone + NADPH + H+ in the cytosol. D-xylose:NADP+ 1-oxidoreductase (EC 1.1.1.179), encoded by ppy:PPE_00921.
- L-ribulose-5-phosphate <-> L-Xylulose 5-phosphate in the cytosol. Ribulose Phosphate 3 Epimerase (EC 5.-.-.-, 5.1.3.1, 5.1.3.22), encoded by sbf:JCM31447_25520.
- Ribitol + NAD <-> alpha-D-Ribulose + NADH + H+ in the cytosol. Ribitol:NAD+ 2-oxidoreductase (EC 1.1.1.56), encoded by arx:ARZXY2_4776.
- UTP + Glucose-1-phosphate <-> PPi + UDP-glucose in the cytosol. GALU (EC 2.7.7.9), encoded by cpe:CPE0506 or cpe:CPE0510.